AGORA2 Escherichia coli LCT EC106: Phenylalanine metabolism
Organism: Escherichia coli LCT EC106
20 reactions and 29 genes.

- D-Erythrose 4-phosphate + H2O + Phosphoenolpyruvate => 2-Dehydro-3-deoxy-D-arabino-heptonate 7-phosphate + phosphate in the cytosol. 3-deoxy-D-arabino-heptulosonate 7-phosphate synthetase (EC 4.1.2.15), encoded by unknown genes and (UW5_RS0120810 or UW5_RS0119250 or UW5_RS0109450 or UW5_RS0104375). MetaNetX MNXR1486.
- 2-Dehydro-3-deoxy-D-arabino-heptonate 7-phosphate => 3-Dehydroquinate + phosphate in the cytosol. 3-dehydroquinate synthase (EC 4.2.3.4), encoded by WP_000439850.1 or UW5_RS0115200. MetaNetX MNXR1594.
- 3-Dehydroquinate => 3-Dehydroshikimate + H2O in the cytosol. 3-dehydroquinate dehydratase, irreversible (EC 4.2.1.10), encoded by UW5_RS0109390. MetaNetX MNXR55233.
- 3-Dehydroshikimate + H+ + NADPH <=> NADP+ + Shikimate in the cytosol. shikimate dehydrogenase (EC 1.1.1.25), encoded by UW5_RS0122745 or UW5_RS0109385 or WP_000451246.1 or WP_000383469.1. MetaNetX MNXR55917.
- NAD+ + Shikimate <=> 3-Dehydroshikimate + H+ + NADH in the cytosol. shikimate:NAD+ 3-oxidoreductase, encoded by WP_000383469.1.
- ATP + Shikimate => ADP + H+ + Shikimate 5-phosphate in the cytosol. shikimate kinase (EC 2.7.1.71), encoded by 1163386.3.2756_1.peg. MetaNetX MNXR4842.
- Phosphoenolpyruvate + Shikimate 5-phosphate <=> 5-O-(1-Carboxyvinyl)-3-phosphoshikimate + phosphate in the cytosol. 3-phosphoshikimate 1-carboxyvinyltransferase (EC 2.5.1.19), encoded by 1163386.3.3731_6.peg. MetaNetX MNXR4464.
- 5-O-(1-Carboxyvinyl)-3-phosphoshikimate => chorismate + phosphate in the cytosol. chorismate synthase (EC 4.2.3.5), encoded by 1163386.3.355.peg. MetaNetX MNXR1160.
- chorismate => Prephenate in the cytosol. chorismate mutase (EC 5.4.99.5), encoded by 1163386.3.4594_10.peg or 1163386.3.585_10_13.peg or 1163386.3.586_10_23.peg. MetaNetX MNXR1159.
- L-Arogenate + 2-Oxoglutarate <=> L-glutamate + Prephenate in the cytosol. L-arogenate aminotransferase, encoded by WP_032140966.1 or UW5_RS0121790.
- 2-Oxoglutarate + L-phenylalanine <=> L-glutamate + keto-phenylpyruvate in the cytosol. Phenylalanine Transaminase (EC 2.6.1.1, 2.6.1.42, 2.6.1.5, 2.6.1.57, 2.6.1.58, 2.6.1.9), encoded by 1163386.3.1319_21.peg or 1163386.3.2060_16.peg or 1163386.3.24_20.peg or 1163386.3.2412_21.peg or 1163386.3.3751_16_21.peg or 1163386.3.3751_16_21.peg or 1163386.3.3846_21.peg or 1163386.3.622_21.peg. Rhea 25155; KEGG R00694; MetaNetX MNXR102631.
- O2 + keto-phenylpyruvate => 2-Hydroxyphenylacetate + CO2 in the cytosol. Phenylpyruvate:Oxygen Oxidoreductase (Hydroxylating, Decarboxylating) (EC 1.13.11.27), encoded by UW5_RS0112615 or UW5_RS0112615. Rhea 31110; KEGG R01372; MetaNetX MNXR103126.
- L-Arogenate + Oxaloacetate <=> L-aspartate + Prephenate in the cytosol. L-arogenate:2-oxoglutarate aminotransferase (EC 2.6.1.57), encoded by 1163386.3.1319_21.peg or 1163386.3.2060_16.peg or 1163386.3.24_20.peg or 1163386.3.2412_21.peg or 1163386.3.3751_16_21.peg or 1163386.3.3751_16_21.peg or 1163386.3.3846_21.peg or 1163386.3.622_21.peg. MetaNetX MNXR8691.
- H+ + Prephenate => CO2 + H2O + keto-phenylpyruvate in the cytosol. prephenate dehydratase (EC 4.2.1.51), encoded by 1163386.3.585_10_13.peg. MetaNetX MNXR4404.
- NADP+ + Quinate <=> 3-Dehydroquinate + H+ + NADPH in the cytosol. L-quinate:NADP+ 3-oxidoreductase, encoded by WP_000383469.1.
- NAD+ + Quinate <=> 3-Dehydroquinate + H+ + NADH in the cytosol. Quinate:NAD+ 5-oxidoreductase, encoded by WP_000383469.1.
- ATP + CoA + phenylacetate => AMP + phenylacetyl-CoA(4-) + Diphosphate in the cytosol. Phenylacetate Coenzyme A Ligase (EC 6.2.1.30), no gene assigned. Rhea 20959; KEGG R02539; MetaNetX MNXR102315.
- H2O + O2 + phenylacetyl-CoA(4-) => cis-dihydrodiol derivative of phenylacetyl-CoA in the cytosol. predicted multicomponent oxygenase/reductase subunit for phenylacetic acid degradation (EC 1.14.13.149), no gene assigned.
- CoA + cis-dihydrodiol derivative of phenylacetyl-CoA + H2O => Acetyl-CoA + 3-hydroxyadipyl-CoA in the cytosol. Beta-ketoadipyl-CoA thiolase (EC 2.3.1.16), no gene assigned.
- H+ + L-phenylalanine => CO2 + 2-phenylethanamine in the cytosol. L-Phenylalanine Carboxy-Lyase (EC 4.1.1.28, 4.1.1.53), encoded by WP_001005579.1 or UW5_RS0118305. Rhea 19720; KEGG R00699; MetaNetX MNXR102650.